modelKMX_BGL (edkerk/pcSecYeastSpecies): Reactions with no subsystem (part 92 of 113)
Organism: an organism or community that the file does not name
17128 reactions and 738 genes.

- 919 ATP + 1838 H2O + 919 GTP + 33 Val-tRNA(Val) + 47 Ile-tRNA(Ile) + 47 Leu-tRNA(Leu) + 4 Trp-tRNA(Trp) + 8 Met-tRNA(Met) + 8 Cys-tRNA(Cys) + 10 His-tRNA(His) + 15 Tyr-tRNA(Tyr) + 27 Ala-tRNA(Ala) + 20 Asn-tRNA(Asn) + 18 Gln-tRNA(Gln) + 19 Gly-tRNA(Gly) + 31 Lys-tRNA(Lys) + 16 Phe-tRNA(Phe) + 20 Pro-tRNA(Pro) + 34 Ser-tRNA(Ser) + 25 Thr-tRNA(Thr) + 38 Asp-tRNA(Asp) + 21 s_0428 + 18 s_0748 -> 1838 H+ + 919 ADP + 1838 phosphate + 919 GDP + 33 tRNA(Val), cytoplasmic + 47 tRNA(Ile), cytoplasmic + 47 tRNA(Leu), cytoplasmic + 4 tRNA(Trp), cytoplasmic + 8 tRNA(Met), cytoplasmic + 8 tRNA(Cys), cytoplasmic + 10 tRNA(His), cytoplasmic + 15 tRNA(Tyr), cytoplasmic + 27 tRNA(Ala), cytoplasmic + 20 tRNA(Asn), cytoplasmic + 18 tRNA(Gln), cytoplasmic + 19 tRNA(Gly), cytoplasmic + 31 tRNA(Lys), cytoplasmic + 16 tRNA(Phe), cytoplasmic + 20 tRNA(Pro), cytoplasmic + 34 tRNA(Ser), cytoplasmic + 25 tRNA(Thr), cytoplasmic + 38 tRNA(Asp), cytoplasmic + KLMA 60464 peptide + 21 s_1583 + 18 s_1591 in the cytoplasm. r_KLMA_60464_peptide_translation, no gene assigned.
- 1719 ATP + 3438 H2O + 1719 GTP + 58 Val-tRNA(Val) + 82 Ile-tRNA(Ile) + 92 Leu-tRNA(Leu) + 12 Trp-tRNA(Trp) + 34 Met-tRNA(Met) + 8 Cys-tRNA(Cys) + 14 His-tRNA(His) + 23 Tyr-tRNA(Tyr) + 56 Ala-tRNA(Ala) + 33 Asn-tRNA(Asn) + 33 Gln-tRNA(Gln) + 46 Gly-tRNA(Gly) + 48 Lys-tRNA(Lys) + 41 Phe-tRNA(Phe) + 36 Pro-tRNA(Pro) + 92 Ser-tRNA(Ser) + 58 Thr-tRNA(Thr) + 33 Asp-tRNA(Asp) + 20 s_0428 + 40 s_0748 -> 3438 H+ + 1719 ADP + 3438 phosphate + 1719 GDP + 58 tRNA(Val), cytoplasmic + 82 tRNA(Ile), cytoplasmic + 92 tRNA(Leu), cytoplasmic + 12 tRNA(Trp), cytoplasmic + 34 tRNA(Met), cytoplasmic + 8 tRNA(Cys), cytoplasmic + 14 tRNA(His), cytoplasmic + 23 tRNA(Tyr), cytoplasmic + 56 tRNA(Ala), cytoplasmic + 33 tRNA(Asn), cytoplasmic + 33 tRNA(Gln), cytoplasmic + 46 tRNA(Gly), cytoplasmic + 48 tRNA(Lys), cytoplasmic + 41 tRNA(Phe), cytoplasmic + 36 tRNA(Pro), cytoplasmic + 92 tRNA(Ser), cytoplasmic + 58 tRNA(Thr), cytoplasmic + 33 tRNA(Asp), cytoplasmic + KLMA 60465 peptide + 20 s_1583 + 40 s_1591 in the cytoplasm. r_KLMA_60465_peptide_translation, no gene assigned.
- 4467 ATP + 8934 H2O + 4467 GTP + 152 Val-tRNA(Val) + 155 Ile-tRNA(Ile) + 209 Leu-tRNA(Leu) + 25 Trp-tRNA(Trp) + 44 Met-tRNA(Met) + 11 Cys-tRNA(Cys) + 47 His-tRNA(His) + 73 Tyr-tRNA(Tyr) + 167 Ala-tRNA(Ala) + 100 Asn-tRNA(Asn) + 90 Gln-tRNA(Gln) + 146 Gly-tRNA(Gly) + 134 Lys-tRNA(Lys) + 85 Phe-tRNA(Phe) + 107 Pro-tRNA(Pro) + 158 Ser-tRNA(Ser) + 110 Thr-tRNA(Thr) + 121 Asp-tRNA(Asp) + 124 s_0428 + 175 s_0748 -> 8934 H+ + 4467 ADP + 8934 phosphate + 4467 GDP + 152 tRNA(Val), cytoplasmic + 155 tRNA(Ile), cytoplasmic + 209 tRNA(Leu), cytoplasmic + 25 tRNA(Trp), cytoplasmic + 44 tRNA(Met), cytoplasmic + 11 tRNA(Cys), cytoplasmic + 47 tRNA(His), cytoplasmic + 73 tRNA(Tyr), cytoplasmic + 167 tRNA(Ala), cytoplasmic + 100 tRNA(Asn), cytoplasmic + 90 tRNA(Gln), cytoplasmic + 146 tRNA(Gly), cytoplasmic + 134 tRNA(Lys), cytoplasmic + 85 tRNA(Phe), cytoplasmic + 107 tRNA(Pro), cytoplasmic + 158 tRNA(Ser), cytoplasmic + 110 tRNA(Thr), cytoplasmic + 121 tRNA(Asp), cytoplasmic + KLMA 60469 peptide + 124 s_1583 + 175 s_1591 in the cytoplasm. r_KLMA_60469_peptide_translation, no gene assigned.
- 1489 ATP + 2978 H2O + 1489 GTP + 42 Val-tRNA(Val) + 35 Ile-tRNA(Ile) + 62 Leu-tRNA(Leu) + 13 Trp-tRNA(Trp) + 20 Met-tRNA(Met) + 14 Cys-tRNA(Cys) + 17 His-tRNA(His) + 24 Tyr-tRNA(Tyr) + 47 Ala-tRNA(Ala) + 31 Asn-tRNA(Asn) + 31 Gln-tRNA(Gln) + 46 Gly-tRNA(Gly) + 69 Lys-tRNA(Lys) + 43 Phe-tRNA(Phe) + 33 Pro-tRNA(Pro) + 35 Ser-tRNA(Ser) + 30 Thr-tRNA(Thr) + 44 Asp-tRNA(Asp) + 37 s_0428 + 71 s_0748 -> 2978 H+ + 1489 ADP + 2978 phosphate + 1489 GDP + 42 tRNA(Val), cytoplasmic + 35 tRNA(Ile), cytoplasmic + 62 tRNA(Leu), cytoplasmic + 13 tRNA(Trp), cytoplasmic + 20 tRNA(Met), cytoplasmic + 14 tRNA(Cys), cytoplasmic + 17 tRNA(His), cytoplasmic + 24 tRNA(Tyr), cytoplasmic + 47 tRNA(Ala), cytoplasmic + 31 tRNA(Asn), cytoplasmic + 31 tRNA(Gln), cytoplasmic + 46 tRNA(Gly), cytoplasmic + 69 tRNA(Lys), cytoplasmic + 43 tRNA(Phe), cytoplasmic + 33 tRNA(Pro), cytoplasmic + 35 tRNA(Ser), cytoplasmic + 30 tRNA(Thr), cytoplasmic + 44 tRNA(Asp), cytoplasmic + KLMA 60476 peptide + 37 s_1583 + 71 s_1591 in the cytoplasm. r_KLMA_60476_peptide_translation, no gene assigned.
- 623 ATP + 1246 H2O + 623 GTP + 19 Val-tRNA(Val) + 20 Ile-tRNA(Ile) + 33 Leu-tRNA(Leu) + 4 Trp-tRNA(Trp) + 2 Met-tRNA(Met) + 4 His-tRNA(His) + 14 Tyr-tRNA(Tyr) + 20 Ala-tRNA(Ala) + 11 Asn-tRNA(Asn) + 17 Gln-tRNA(Gln) + 12 Gly-tRNA(Gly) + 35 Lys-tRNA(Lys) + 15 Phe-tRNA(Phe) + 15 Pro-tRNA(Pro) + 17 Ser-tRNA(Ser) + 23 Thr-tRNA(Thr) + 19 Asp-tRNA(Asp) + 4 s_0428 + 27 s_0748 -> 1246 H+ + 623 ADP + 1246 phosphate + 623 GDP + 19 tRNA(Val), cytoplasmic + 20 tRNA(Ile), cytoplasmic + 33 tRNA(Leu), cytoplasmic + 4 tRNA(Trp), cytoplasmic + 2 tRNA(Met), cytoplasmic + 4 tRNA(His), cytoplasmic + 14 tRNA(Tyr), cytoplasmic + 20 tRNA(Ala), cytoplasmic + 11 tRNA(Asn), cytoplasmic + 17 tRNA(Gln), cytoplasmic + 12 tRNA(Gly), cytoplasmic + 35 tRNA(Lys), cytoplasmic + 15 tRNA(Phe), cytoplasmic + 15 tRNA(Pro), cytoplasmic + 17 tRNA(Ser), cytoplasmic + 23 tRNA(Thr), cytoplasmic + 19 tRNA(Asp), cytoplasmic + KLMA 60481 peptide + 4 s_1583 + 27 s_1591 in the cytoplasm. r_KLMA_60481_peptide_translation, no gene assigned.
- 1099 ATP + 2198 H2O + 1099 GTP + 45 Val-tRNA(Val) + 25 Ile-tRNA(Ile) + 63 Leu-tRNA(Leu) + 3 Trp-tRNA(Trp) + 9 Met-tRNA(Met) + 5 Cys-tRNA(Cys) + 14 His-tRNA(His) + 22 Tyr-tRNA(Tyr) + 35 Ala-tRNA(Ala) + 23 Asn-tRNA(Asn) + 22 Gln-tRNA(Gln) + 42 Gly-tRNA(Gly) + 39 Lys-tRNA(Lys) + 22 Phe-tRNA(Phe) + 22 Pro-tRNA(Pro) + 42 Ser-tRNA(Ser) + 23 Thr-tRNA(Thr) + 28 Asp-tRNA(Asp) + 21 s_0428 + 44 s_0748 -> 2198 H+ + 1099 ADP + 2198 phosphate + 1099 GDP + 45 tRNA(Val), cytoplasmic + 25 tRNA(Ile), cytoplasmic + 63 tRNA(Leu), cytoplasmic + 3 tRNA(Trp), cytoplasmic + 9 tRNA(Met), cytoplasmic + 5 tRNA(Cys), cytoplasmic + 14 tRNA(His), cytoplasmic + 22 tRNA(Tyr), cytoplasmic + 35 tRNA(Ala), cytoplasmic + 23 tRNA(Asn), cytoplasmic + 22 tRNA(Gln), cytoplasmic + 42 tRNA(Gly), cytoplasmic + 39 tRNA(Lys), cytoplasmic + 22 tRNA(Phe), cytoplasmic + 22 tRNA(Pro), cytoplasmic + 42 tRNA(Ser), cytoplasmic + 23 tRNA(Thr), cytoplasmic + 28 tRNA(Asp), cytoplasmic + KLMA 60482 peptide + 21 s_1583 + 44 s_1591 in the cytoplasm. r_KLMA_60482_peptide_translation, no gene assigned.
- 887 ATP + 1774 H2O + 887 GTP + 35 Val-tRNA(Val) + 38 Ile-tRNA(Ile) + 30 Leu-tRNA(Leu) + Trp-tRNA(Trp) + 7 Met-tRNA(Met) + 8 Cys-tRNA(Cys) + 12 His-tRNA(His) + 13 Tyr-tRNA(Tyr) + 40 Ala-tRNA(Ala) + 27 Asn-tRNA(Asn) + 12 Gln-tRNA(Gln) + 27 Gly-tRNA(Gly) + 31 Lys-tRNA(Lys) + 17 Phe-tRNA(Phe) + 14 Pro-tRNA(Pro) + 26 Ser-tRNA(Ser) + 23 Thr-tRNA(Thr) + 34 Asp-tRNA(Asp) + 20 s_0428 + 28 s_0748 -> 1774 H+ + 887 ADP + 1774 phosphate + 887 GDP + 35 tRNA(Val), cytoplasmic + 38 tRNA(Ile), cytoplasmic + 30 tRNA(Leu), cytoplasmic + tRNA(Trp), cytoplasmic + 7 tRNA(Met), cytoplasmic + 8 tRNA(Cys), cytoplasmic + 12 tRNA(His), cytoplasmic + 13 tRNA(Tyr), cytoplasmic + 40 tRNA(Ala), cytoplasmic + 27 tRNA(Asn), cytoplasmic + 12 tRNA(Gln), cytoplasmic + 27 tRNA(Gly), cytoplasmic + 31 tRNA(Lys), cytoplasmic + 17 tRNA(Phe), cytoplasmic + 14 tRNA(Pro), cytoplasmic + 26 tRNA(Ser), cytoplasmic + 23 tRNA(Thr), cytoplasmic + 34 tRNA(Asp), cytoplasmic + KLMA 60493 peptide + 20 s_1583 + 28 s_1591 in the cytoplasm. r_KLMA_60493_peptide_translation, no gene assigned.
- 701 ATP + 1402 H2O + 701 GTP + 26 Val-tRNA(Val) + 20 Ile-tRNA(Ile) + 40 Leu-tRNA(Leu) + 3 Trp-tRNA(Trp) + 5 Met-tRNA(Met) + 3 Cys-tRNA(Cys) + 7 His-tRNA(His) + 16 Tyr-tRNA(Tyr) + 20 Ala-tRNA(Ala) + 16 Asn-tRNA(Asn) + 19 Gln-tRNA(Gln) + 25 Gly-tRNA(Gly) + 26 Lys-tRNA(Lys) + 10 Phe-tRNA(Phe) + 16 Pro-tRNA(Pro) + 20 Ser-tRNA(Ser) + 21 Thr-tRNA(Thr) + 25 Asp-tRNA(Asp) + 14 s_0428 + 18 s_0748 -> 1402 H+ + 701 ADP + 1402 phosphate + 701 GDP + 26 tRNA(Val), cytoplasmic + 20 tRNA(Ile), cytoplasmic + 40 tRNA(Leu), cytoplasmic + 3 tRNA(Trp), cytoplasmic + 5 tRNA(Met), cytoplasmic + 3 tRNA(Cys), cytoplasmic + 7 tRNA(His), cytoplasmic + 16 tRNA(Tyr), cytoplasmic + 20 tRNA(Ala), cytoplasmic + 16 tRNA(Asn), cytoplasmic + 19 tRNA(Gln), cytoplasmic + 25 tRNA(Gly), cytoplasmic + 26 tRNA(Lys), cytoplasmic + 10 tRNA(Phe), cytoplasmic + 16 tRNA(Pro), cytoplasmic + 20 tRNA(Ser), cytoplasmic + 21 tRNA(Thr), cytoplasmic + 25 tRNA(Asp), cytoplasmic + KLMA 60506 peptide + 14 s_1583 + 18 s_1591 in the cytoplasm. r_KLMA_60506_peptide_translation, no gene assigned.
- 1629 ATP + 3258 H2O + 1629 GTP + 53 Val-tRNA(Val) + 48 Ile-tRNA(Ile) + 74 Leu-tRNA(Leu) + 9 Trp-tRNA(Trp) + 20 Met-tRNA(Met) + 6 Cys-tRNA(Cys) + 16 His-tRNA(His) + 27 Tyr-tRNA(Tyr) + 57 Ala-tRNA(Ala) + 54 Asn-tRNA(Asn) + 28 Gln-tRNA(Gln) + 60 Gly-tRNA(Gly) + 37 Lys-tRNA(Lys) + 47 Phe-tRNA(Phe) + 30 Pro-tRNA(Pro) + 100 Ser-tRNA(Ser) + 44 Thr-tRNA(Thr) + 29 Asp-tRNA(Asp) + 35 s_0428 + 40 s_0748 -> 3258 H+ + 1629 ADP + 3258 phosphate + 1629 GDP + 53 tRNA(Val), cytoplasmic + 48 tRNA(Ile), cytoplasmic + 74 tRNA(Leu), cytoplasmic + 9 tRNA(Trp), cytoplasmic + 20 tRNA(Met), cytoplasmic + 6 tRNA(Cys), cytoplasmic + 16 tRNA(His), cytoplasmic + 27 tRNA(Tyr), cytoplasmic + 57 tRNA(Ala), cytoplasmic + 54 tRNA(Asn), cytoplasmic + 28 tRNA(Gln), cytoplasmic + 60 tRNA(Gly), cytoplasmic + 37 tRNA(Lys), cytoplasmic + 47 tRNA(Phe), cytoplasmic + 30 tRNA(Pro), cytoplasmic + 100 tRNA(Ser), cytoplasmic + 44 tRNA(Thr), cytoplasmic + 29 tRNA(Asp), cytoplasmic + KLMA 60507 peptide + 35 s_1583 + 40 s_1591 in the cytoplasm. r_KLMA_60507_peptide_translation, no gene assigned.
- 1381 ATP + 2762 H2O + 1381 GTP + 53 Val-tRNA(Val) + 38 Ile-tRNA(Ile) + 69 Leu-tRNA(Leu) + 6 Trp-tRNA(Trp) + 11 Met-tRNA(Met) + 7 Cys-tRNA(Cys) + 17 His-tRNA(His) + 33 Tyr-tRNA(Tyr) + 49 Ala-tRNA(Ala) + 40 Asn-tRNA(Asn) + 14 Gln-tRNA(Gln) + 55 Gly-tRNA(Gly) + 50 Lys-tRNA(Lys) + 28 Phe-tRNA(Phe) + 39 Pro-tRNA(Pro) + 47 Ser-tRNA(Ser) + 37 Thr-tRNA(Thr) + 43 Asp-tRNA(Asp) + 19 s_0428 + 35 s_0748 -> 2762 H+ + 1381 ADP + 2762 phosphate + 1381 GDP + 53 tRNA(Val), cytoplasmic + 38 tRNA(Ile), cytoplasmic + 69 tRNA(Leu), cytoplasmic + 6 tRNA(Trp), cytoplasmic + 11 tRNA(Met), cytoplasmic + 7 tRNA(Cys), cytoplasmic + 17 tRNA(His), cytoplasmic + 33 tRNA(Tyr), cytoplasmic + 49 tRNA(Ala), cytoplasmic + 40 tRNA(Asn), cytoplasmic + 14 tRNA(Gln), cytoplasmic + 55 tRNA(Gly), cytoplasmic + 50 tRNA(Lys), cytoplasmic + 28 tRNA(Phe), cytoplasmic + 39 tRNA(Pro), cytoplasmic + 47 tRNA(Ser), cytoplasmic + 37 tRNA(Thr), cytoplasmic + 43 tRNA(Asp), cytoplasmic + KLMA 60514 peptide + 19 s_1583 + 35 s_1591 in the cytoplasm. r_KLMA_60514_peptide_translation, no gene assigned.
- 581 ATP + 1162 H2O + 581 GTP + 19 Val-tRNA(Val) + 30 Ile-tRNA(Ile) + 21 Leu-tRNA(Leu) + 5 Trp-tRNA(Trp) + 15 Met-tRNA(Met) + 4 Cys-tRNA(Cys) + 7 His-tRNA(His) + 17 Tyr-tRNA(Tyr) + 19 Ala-tRNA(Ala) + 12 Asn-tRNA(Asn) + 6 Gln-tRNA(Gln) + 19 Gly-tRNA(Gly) + 19 Lys-tRNA(Lys) + 15 Phe-tRNA(Phe) + 13 Pro-tRNA(Pro) + 20 Ser-tRNA(Ser) + 19 Thr-tRNA(Thr) + 11 Asp-tRNA(Asp) + 13 s_0428 + 6 s_0748 -> 1162 H+ + 581 ADP + 1162 phosphate + 581 GDP + 19 tRNA(Val), cytoplasmic + 30 tRNA(Ile), cytoplasmic + 21 tRNA(Leu), cytoplasmic + 5 tRNA(Trp), cytoplasmic + 15 tRNA(Met), cytoplasmic + 4 tRNA(Cys), cytoplasmic + 7 tRNA(His), cytoplasmic + 17 tRNA(Tyr), cytoplasmic + 19 tRNA(Ala), cytoplasmic + 12 tRNA(Asn), cytoplasmic + 6 tRNA(Gln), cytoplasmic + 19 tRNA(Gly), cytoplasmic + 19 tRNA(Lys), cytoplasmic + 15 tRNA(Phe), cytoplasmic + 13 tRNA(Pro), cytoplasmic + 20 tRNA(Ser), cytoplasmic + 19 tRNA(Thr), cytoplasmic + 11 tRNA(Asp), cytoplasmic + KLMA 60515 peptide + 13 s_1583 + 6 s_1591 in the cytoplasm. r_KLMA_60515_peptide_translation, no gene assigned.
- 1391 ATP + 2782 H2O + 1391 GTP + 59 Val-tRNA(Val) + 43 Ile-tRNA(Ile) + 54 Leu-tRNA(Leu) + 29 Trp-tRNA(Trp) + 19 Met-tRNA(Met) + 16 Cys-tRNA(Cys) + 20 His-tRNA(His) + 39 Tyr-tRNA(Tyr) + 37 Ala-tRNA(Ala) + 37 Asn-tRNA(Asn) + 19 Gln-tRNA(Gln) + 38 Gly-tRNA(Gly) + 38 Lys-tRNA(Lys) + 49 Phe-tRNA(Phe) + 24 Pro-tRNA(Pro) + 50 Ser-tRNA(Ser) + 40 Thr-tRNA(Thr) + 22 Asp-tRNA(Asp) + 29 s_0428 + 33 s_0748 -> 2782 H+ + 1391 ADP + 2782 phosphate + 1391 GDP + 59 tRNA(Val), cytoplasmic + 43 tRNA(Ile), cytoplasmic + 54 tRNA(Leu), cytoplasmic + 29 tRNA(Trp), cytoplasmic + 19 tRNA(Met), cytoplasmic + 16 tRNA(Cys), cytoplasmic + 20 tRNA(His), cytoplasmic + 39 tRNA(Tyr), cytoplasmic + 37 tRNA(Ala), cytoplasmic + 37 tRNA(Asn), cytoplasmic + 19 tRNA(Gln), cytoplasmic + 38 tRNA(Gly), cytoplasmic + 38 tRNA(Lys), cytoplasmic + 49 tRNA(Phe), cytoplasmic + 24 tRNA(Pro), cytoplasmic + 50 tRNA(Ser), cytoplasmic + 40 tRNA(Thr), cytoplasmic + 22 tRNA(Asp), cytoplasmic + KLMA 60520 peptide + 29 s_1583 + 33 s_1591 in the cytoplasm. r_KLMA_60520_peptide_translation, no gene assigned.
- 1047 ATP + 2094 H2O + 1047 GTP + 20 Val-tRNA(Val) + 43 Ile-tRNA(Ile) + 58 Leu-tRNA(Leu) + 5 Trp-tRNA(Trp) + 13 Met-tRNA(Met) + 11 Cys-tRNA(Cys) + 13 His-tRNA(His) + 17 Tyr-tRNA(Tyr) + 19 Ala-tRNA(Ala) + 30 Asn-tRNA(Asn) + 29 Gln-tRNA(Gln) + 26 Gly-tRNA(Gly) + 40 Lys-tRNA(Lys) + 23 Phe-tRNA(Phe) + 23 Pro-tRNA(Pro) + 33 Ser-tRNA(Ser) + 32 Thr-tRNA(Thr) + 28 Asp-tRNA(Asp) + 22 s_0428 + 38 s_0748 -> 2094 H+ + 1047 ADP + 2094 phosphate + 1047 GDP + 20 tRNA(Val), cytoplasmic + 43 tRNA(Ile), cytoplasmic + 58 tRNA(Leu), cytoplasmic + 5 tRNA(Trp), cytoplasmic + 13 tRNA(Met), cytoplasmic + 11 tRNA(Cys), cytoplasmic + 13 tRNA(His), cytoplasmic + 17 tRNA(Tyr), cytoplasmic + 19 tRNA(Ala), cytoplasmic + 30 tRNA(Asn), cytoplasmic + 29 tRNA(Gln), cytoplasmic + 26 tRNA(Gly), cytoplasmic + 40 tRNA(Lys), cytoplasmic + 23 tRNA(Phe), cytoplasmic + 23 tRNA(Pro), cytoplasmic + 33 tRNA(Ser), cytoplasmic + 32 tRNA(Thr), cytoplasmic + 28 tRNA(Asp), cytoplasmic + KLMA 60527 peptide + 22 s_1583 + 38 s_1591 in the cytoplasm. r_KLMA_60527_peptide_translation, no gene assigned.
- 937 ATP + 1874 H2O + 937 GTP + 30 Val-tRNA(Val) + 32 Ile-tRNA(Ile) + 35 Leu-tRNA(Leu) + 2 Trp-tRNA(Trp) + 10 Met-tRNA(Met) + 3 Cys-tRNA(Cys) + 4 His-tRNA(His) + 8 Tyr-tRNA(Tyr) + 69 Ala-tRNA(Ala) + 18 Asn-tRNA(Asn) + 12 Gln-tRNA(Gln) + 31 Gly-tRNA(Gly) + 38 Lys-tRNA(Lys) + 14 Phe-tRNA(Phe) + 33 Pro-tRNA(Pro) + 34 Ser-tRNA(Ser) + 27 Thr-tRNA(Thr) + 23 Asp-tRNA(Asp) + 14 s_0428 + 31 s_0748 -> 1874 H+ + 937 ADP + 1874 phosphate + 937 GDP + 30 tRNA(Val), cytoplasmic + 32 tRNA(Ile), cytoplasmic + 35 tRNA(Leu), cytoplasmic + 2 tRNA(Trp), cytoplasmic + 10 tRNA(Met), cytoplasmic + 3 tRNA(Cys), cytoplasmic + 4 tRNA(His), cytoplasmic + 8 tRNA(Tyr), cytoplasmic + 69 tRNA(Ala), cytoplasmic + 18 tRNA(Asn), cytoplasmic + 12 tRNA(Gln), cytoplasmic + 31 tRNA(Gly), cytoplasmic + 38 tRNA(Lys), cytoplasmic + 14 tRNA(Phe), cytoplasmic + 33 tRNA(Pro), cytoplasmic + 34 tRNA(Ser), cytoplasmic + 27 tRNA(Thr), cytoplasmic + 23 tRNA(Asp), cytoplasmic + KLMA 60529 peptide + 14 s_1583 + 31 s_1591 in the cytoplasm. r_KLMA_60529_peptide_translation, no gene assigned.
- 617 ATP + 1234 H2O + 617 GTP + 14 Val-tRNA(Val) + 24 Ile-tRNA(Ile) + 39 Leu-tRNA(Leu) + 4 Trp-tRNA(Trp) + 9 Met-tRNA(Met) + 3 Cys-tRNA(Cys) + 6 His-tRNA(His) + 15 Tyr-tRNA(Tyr) + 21 Ala-tRNA(Ala) + 18 Asn-tRNA(Asn) + 11 Gln-tRNA(Gln) + 21 Gly-tRNA(Gly) + 22 Lys-tRNA(Lys) + 9 Phe-tRNA(Phe) + 7 Pro-tRNA(Pro) + 36 Ser-tRNA(Ser) + 22 Thr-tRNA(Thr) + 7 Asp-tRNA(Asp) + 11 s_0428 + 9 s_0748 -> 1234 H+ + 617 ADP + 1234 phosphate + 617 GDP + 14 tRNA(Val), cytoplasmic + 24 tRNA(Ile), cytoplasmic + 39 tRNA(Leu), cytoplasmic + 4 tRNA(Trp), cytoplasmic + 9 tRNA(Met), cytoplasmic + 3 tRNA(Cys), cytoplasmic + 6 tRNA(His), cytoplasmic + 15 tRNA(Tyr), cytoplasmic + 21 tRNA(Ala), cytoplasmic + 18 tRNA(Asn), cytoplasmic + 11 tRNA(Gln), cytoplasmic + 21 tRNA(Gly), cytoplasmic + 22 tRNA(Lys), cytoplasmic + 9 tRNA(Phe), cytoplasmic + 7 tRNA(Pro), cytoplasmic + 36 tRNA(Ser), cytoplasmic + 22 tRNA(Thr), cytoplasmic + 7 tRNA(Asp), cytoplasmic + KLMA 60531 peptide + 11 s_1583 + 9 s_1591 in the cytoplasm. r_KLMA_60531_peptide_translation, no gene assigned.
- 2043 ATP + 4086 H2O + 2043 GTP + 60 Val-tRNA(Val) + 52 Ile-tRNA(Ile) + 94 Leu-tRNA(Leu) + 17 Trp-tRNA(Trp) + 15 Met-tRNA(Met) + 7 Cys-tRNA(Cys) + 36 His-tRNA(His) + 36 Tyr-tRNA(Tyr) + 73 Ala-tRNA(Ala) + 38 Asn-tRNA(Asn) + 48 Gln-tRNA(Gln) + 71 Gly-tRNA(Gly) + 60 Lys-tRNA(Lys) + 51 Phe-tRNA(Phe) + 51 Pro-tRNA(Pro) + 72 Ser-tRNA(Ser) + 61 Thr-tRNA(Thr) + 50 Asp-tRNA(Asp) + 54 s_0428 + 75 s_0748 -> 4086 H+ + 2043 ADP + 4086 phosphate + 2043 GDP + 60 tRNA(Val), cytoplasmic + 52 tRNA(Ile), cytoplasmic + 94 tRNA(Leu), cytoplasmic + 17 tRNA(Trp), cytoplasmic + 15 tRNA(Met), cytoplasmic + 7 tRNA(Cys), cytoplasmic + 36 tRNA(His), cytoplasmic + 36 tRNA(Tyr), cytoplasmic + 73 tRNA(Ala), cytoplasmic + 38 tRNA(Asn), cytoplasmic + 48 tRNA(Gln), cytoplasmic + 71 tRNA(Gly), cytoplasmic + 60 tRNA(Lys), cytoplasmic + 51 tRNA(Phe), cytoplasmic + 51 tRNA(Pro), cytoplasmic + 72 tRNA(Ser), cytoplasmic + 61 tRNA(Thr), cytoplasmic + 50 tRNA(Asp), cytoplasmic + KLMA 60541 peptide + 54 s_1583 + 75 s_1591 in the cytoplasm. r_KLMA_60541_peptide_translation, no gene assigned.
- 597 ATP + 1194 H2O + 597 GTP + 21 Val-tRNA(Val) + 17 Ile-tRNA(Ile) + 28 Leu-tRNA(Leu) + 3 Trp-tRNA(Trp) + 10 Met-tRNA(Met) + 5 Cys-tRNA(Cys) + 5 His-tRNA(His) + 14 Tyr-tRNA(Tyr) + 29 Ala-tRNA(Ala) + 14 Asn-tRNA(Asn) + 12 Gln-tRNA(Gln) + 17 Gly-tRNA(Gly) + 17 Lys-tRNA(Lys) + 9 Phe-tRNA(Phe) + 14 Pro-tRNA(Pro) + 14 Ser-tRNA(Ser) + 17 Thr-tRNA(Thr) + 14 Asp-tRNA(Asp) + 20 s_0428 + 18 s_0748 -> 1194 H+ + 597 ADP + 1194 phosphate + 597 GDP + 21 tRNA(Val), cytoplasmic + 17 tRNA(Ile), cytoplasmic + 28 tRNA(Leu), cytoplasmic + 3 tRNA(Trp), cytoplasmic + 10 tRNA(Met), cytoplasmic + 5 tRNA(Cys), cytoplasmic + 5 tRNA(His), cytoplasmic + 14 tRNA(Tyr), cytoplasmic + 29 tRNA(Ala), cytoplasmic + 14 tRNA(Asn), cytoplasmic + 12 tRNA(Gln), cytoplasmic + 17 tRNA(Gly), cytoplasmic + 17 tRNA(Lys), cytoplasmic + 9 tRNA(Phe), cytoplasmic + 14 tRNA(Pro), cytoplasmic + 14 tRNA(Ser), cytoplasmic + 17 tRNA(Thr), cytoplasmic + 14 tRNA(Asp), cytoplasmic + KLMA 60542 peptide + 20 s_1583 + 18 s_1591 in the cytoplasm. r_KLMA_60542_peptide_translation, no gene assigned.
- 1113 ATP + 2226 H2O + 1113 GTP + 19 Val-tRNA(Val) + 34 Ile-tRNA(Ile) + 49 Leu-tRNA(Leu) + 12 Trp-tRNA(Trp) + 15 Met-tRNA(Met) + 3 Cys-tRNA(Cys) + 13 His-tRNA(His) + 28 Tyr-tRNA(Tyr) + 32 Ala-tRNA(Ala) + 22 Asn-tRNA(Asn) + 15 Gln-tRNA(Gln) + 48 Gly-tRNA(Gly) + 41 Lys-tRNA(Lys) + 29 Phe-tRNA(Phe) + 35 Pro-tRNA(Pro) + 25 Ser-tRNA(Ser) + 36 Thr-tRNA(Thr) + 39 Asp-tRNA(Asp) + 19 s_0428 + 42 s_0748 -> 2226 H+ + 1113 ADP + 2226 phosphate + 1113 GDP + 19 tRNA(Val), cytoplasmic + 34 tRNA(Ile), cytoplasmic + 49 tRNA(Leu), cytoplasmic + 12 tRNA(Trp), cytoplasmic + 15 tRNA(Met), cytoplasmic + 3 tRNA(Cys), cytoplasmic + 13 tRNA(His), cytoplasmic + 28 tRNA(Tyr), cytoplasmic + 32 tRNA(Ala), cytoplasmic + 22 tRNA(Asn), cytoplasmic + 15 tRNA(Gln), cytoplasmic + 48 tRNA(Gly), cytoplasmic + 41 tRNA(Lys), cytoplasmic + 29 tRNA(Phe), cytoplasmic + 35 tRNA(Pro), cytoplasmic + 25 tRNA(Ser), cytoplasmic + 36 tRNA(Thr), cytoplasmic + 39 tRNA(Asp), cytoplasmic + KLMA 60553 peptide + 19 s_1583 + 42 s_1591 in the cytoplasm. r_KLMA_60553_peptide_translation, no gene assigned.
- 1173 ATP + 2346 H2O + 1173 GTP + 47 Val-tRNA(Val) + 51 Ile-tRNA(Ile) + 56 Leu-tRNA(Leu) + 17 Trp-tRNA(Trp) + 16 Met-tRNA(Met) + 11 Cys-tRNA(Cys) + 6 His-tRNA(His) + 21 Tyr-tRNA(Tyr) + 51 Ala-tRNA(Ala) + 24 Asn-tRNA(Asn) + 17 Gln-tRNA(Gln) + 45 Gly-tRNA(Gly) + 24 Lys-tRNA(Lys) + 26 Phe-tRNA(Phe) + 21 Pro-tRNA(Pro) + 50 Ser-tRNA(Ser) + 40 Thr-tRNA(Thr) + 27 Asp-tRNA(Asp) + 16 s_0428 + 20 s_0748 -> 2346 H+ + 1173 ADP + 2346 phosphate + 1173 GDP + 47 tRNA(Val), cytoplasmic + 51 tRNA(Ile), cytoplasmic + 56 tRNA(Leu), cytoplasmic + 17 tRNA(Trp), cytoplasmic + 16 tRNA(Met), cytoplasmic + 11 tRNA(Cys), cytoplasmic + 6 tRNA(His), cytoplasmic + 21 tRNA(Tyr), cytoplasmic + 51 tRNA(Ala), cytoplasmic + 24 tRNA(Asn), cytoplasmic + 17 tRNA(Gln), cytoplasmic + 45 tRNA(Gly), cytoplasmic + 24 tRNA(Lys), cytoplasmic + 26 tRNA(Phe), cytoplasmic + 21 tRNA(Pro), cytoplasmic + 50 tRNA(Ser), cytoplasmic + 40 tRNA(Thr), cytoplasmic + 27 tRNA(Asp), cytoplasmic + KLMA 60556 peptide + 16 s_1583 + 20 s_1591 in the cytoplasm. r_KLMA_60556_peptide_translation, no gene assigned.
- 1001 ATP + 2002 H2O + 1001 GTP + 39 Val-tRNA(Val) + 51 Ile-tRNA(Ile) + 46 Leu-tRNA(Leu) + 10 Trp-tRNA(Trp) + 8 Met-tRNA(Met) + 11 Cys-tRNA(Cys) + 13 His-tRNA(His) + 28 Tyr-tRNA(Tyr) + 34 Ala-tRNA(Ala) + 17 Asn-tRNA(Asn) + 11 Gln-tRNA(Gln) + 32 Gly-tRNA(Gly) + 27 Lys-tRNA(Lys) + 39 Phe-tRNA(Phe) + 16 Pro-tRNA(Pro) + 45 Ser-tRNA(Ser) + 32 Thr-tRNA(Thr) + 14 Asp-tRNA(Asp) + 9 s_0428 + 18 s_0748 -> 2002 H+ + 1001 ADP + 2002 phosphate + 1001 GDP + 39 tRNA(Val), cytoplasmic + 51 tRNA(Ile), cytoplasmic + 46 tRNA(Leu), cytoplasmic + 10 tRNA(Trp), cytoplasmic + 8 tRNA(Met), cytoplasmic + 11 tRNA(Cys), cytoplasmic + 13 tRNA(His), cytoplasmic + 28 tRNA(Tyr), cytoplasmic + 34 tRNA(Ala), cytoplasmic + 17 tRNA(Asn), cytoplasmic + 11 tRNA(Gln), cytoplasmic + 32 tRNA(Gly), cytoplasmic + 27 tRNA(Lys), cytoplasmic + 39 tRNA(Phe), cytoplasmic + 16 tRNA(Pro), cytoplasmic + 45 tRNA(Ser), cytoplasmic + 32 tRNA(Thr), cytoplasmic + 14 tRNA(Asp), cytoplasmic + KLMA 60557 peptide + 9 s_1583 + 18 s_1591 in the cytoplasm. r_KLMA_60557_peptide_translation, no gene assigned.
- 1137 ATP + 2274 H2O + 1137 GTP + 55 Val-tRNA(Val) + 42 Ile-tRNA(Ile) + 57 Leu-tRNA(Leu) + 4 Trp-tRNA(Trp) + 22 Met-tRNA(Met) + 10 Cys-tRNA(Cys) + 7 His-tRNA(His) + 21 Tyr-tRNA(Tyr) + 56 Ala-tRNA(Ala) + 20 Asn-tRNA(Asn) + 17 Gln-tRNA(Gln) + 48 Gly-tRNA(Gly) + 28 Lys-tRNA(Lys) + 40 Phe-tRNA(Phe) + 15 Pro-tRNA(Pro) + 50 Ser-tRNA(Ser) + 24 Thr-tRNA(Thr) + 13 Asp-tRNA(Asp) + 13 s_0428 + 26 s_0748 -> 2274 H+ + 1137 ADP + 2274 phosphate + 1137 GDP + 55 tRNA(Val), cytoplasmic + 42 tRNA(Ile), cytoplasmic + 57 tRNA(Leu), cytoplasmic + 4 tRNA(Trp), cytoplasmic + 22 tRNA(Met), cytoplasmic + 10 tRNA(Cys), cytoplasmic + 7 tRNA(His), cytoplasmic + 21 tRNA(Tyr), cytoplasmic + 56 tRNA(Ala), cytoplasmic + 20 tRNA(Asn), cytoplasmic + 17 tRNA(Gln), cytoplasmic + 48 tRNA(Gly), cytoplasmic + 28 tRNA(Lys), cytoplasmic + 40 tRNA(Phe), cytoplasmic + 15 tRNA(Pro), cytoplasmic + 50 tRNA(Ser), cytoplasmic + 24 tRNA(Thr), cytoplasmic + 13 tRNA(Asp), cytoplasmic + KLMA 60558 peptide + 13 s_1583 + 26 s_1591 in the cytoplasm. r_KLMA_60558_peptide_translation, no gene assigned.
- 1137 ATP + 2274 H2O + 1137 GTP + 55 Val-tRNA(Val) + 42 Ile-tRNA(Ile) + 57 Leu-tRNA(Leu) + 4 Trp-tRNA(Trp) + 22 Met-tRNA(Met) + 10 Cys-tRNA(Cys) + 7 His-tRNA(His) + 21 Tyr-tRNA(Tyr) + 56 Ala-tRNA(Ala) + 20 Asn-tRNA(Asn) + 17 Gln-tRNA(Gln) + 49 Gly-tRNA(Gly) + 28 Lys-tRNA(Lys) + 40 Phe-tRNA(Phe) + 15 Pro-tRNA(Pro) + 50 Ser-tRNA(Ser) + 24 Thr-tRNA(Thr) + 12 Asp-tRNA(Asp) + 13 s_0428 + 26 s_0748 -> 2274 H+ + 1137 ADP + 2274 phosphate + 1137 GDP + 55 tRNA(Val), cytoplasmic + 42 tRNA(Ile), cytoplasmic + 57 tRNA(Leu), cytoplasmic + 4 tRNA(Trp), cytoplasmic + 22 tRNA(Met), cytoplasmic + 10 tRNA(Cys), cytoplasmic + 7 tRNA(His), cytoplasmic + 21 tRNA(Tyr), cytoplasmic + 56 tRNA(Ala), cytoplasmic + 20 tRNA(Asn), cytoplasmic + 17 tRNA(Gln), cytoplasmic + 49 tRNA(Gly), cytoplasmic + 28 tRNA(Lys), cytoplasmic + 40 tRNA(Phe), cytoplasmic + 15 tRNA(Pro), cytoplasmic + 50 tRNA(Ser), cytoplasmic + 24 tRNA(Thr), cytoplasmic + 12 tRNA(Asp), cytoplasmic + KLMA 70001 peptide + 13 s_1583 + 26 s_1591 in the cytoplasm. r_KLMA_70001_peptide_translation, no gene assigned.
- 1045 ATP + 2090 H2O + 1045 GTP + 38 Val-tRNA(Val) + 49 Ile-tRNA(Ile) + 53 Leu-tRNA(Leu) + 3 Trp-tRNA(Trp) + 14 Met-tRNA(Met) + 5 Cys-tRNA(Cys) + 7 His-tRNA(His) + 19 Tyr-tRNA(Tyr) + 34 Ala-tRNA(Ala) + 19 Asn-tRNA(Asn) + 18 Gln-tRNA(Gln) + 35 Gly-tRNA(Gly) + 28 Lys-tRNA(Lys) + 39 Phe-tRNA(Phe) + 20 Pro-tRNA(Pro) + 52 Ser-tRNA(Ser) + 34 Thr-tRNA(Thr) + 14 Asp-tRNA(Asp) + 15 s_0428 + 26 s_0748 -> 2090 H+ + 1045 ADP + 2090 phosphate + 1045 GDP + 38 tRNA(Val), cytoplasmic + 49 tRNA(Ile), cytoplasmic + 53 tRNA(Leu), cytoplasmic + 3 tRNA(Trp), cytoplasmic + 14 tRNA(Met), cytoplasmic + 5 tRNA(Cys), cytoplasmic + 7 tRNA(His), cytoplasmic + 19 tRNA(Tyr), cytoplasmic + 34 tRNA(Ala), cytoplasmic + 19 tRNA(Asn), cytoplasmic + 18 tRNA(Gln), cytoplasmic + 35 tRNA(Gly), cytoplasmic + 28 tRNA(Lys), cytoplasmic + 39 tRNA(Phe), cytoplasmic + 20 tRNA(Pro), cytoplasmic + 52 tRNA(Ser), cytoplasmic + 34 tRNA(Thr), cytoplasmic + 14 tRNA(Asp), cytoplasmic + KLMA 70003 peptide + 15 s_1583 + 26 s_1591 in the cytoplasm. r_KLMA_70003_peptide_translation, no gene assigned.
- 1041 ATP + 2082 H2O + 1041 GTP + 38 Val-tRNA(Val) + 36 Ile-tRNA(Ile) + 48 Leu-tRNA(Leu) + 15 Trp-tRNA(Trp) + 19 Met-tRNA(Met) + 14 Cys-tRNA(Cys) + 7 His-tRNA(His) + 23 Tyr-tRNA(Tyr) + 45 Ala-tRNA(Ala) + 26 Asn-tRNA(Asn) + 7 Gln-tRNA(Gln) + 51 Gly-tRNA(Gly) + 14 Lys-tRNA(Lys) + 34 Phe-tRNA(Phe) + 16 Pro-tRNA(Pro) + 47 Ser-tRNA(Ser) + 30 Thr-tRNA(Thr) + 14 Asp-tRNA(Asp) + 18 s_0428 + 18 s_0748 -> 2082 H+ + 1041 ADP + 2082 phosphate + 1041 GDP + 38 tRNA(Val), cytoplasmic + 36 tRNA(Ile), cytoplasmic + 48 tRNA(Leu), cytoplasmic + 15 tRNA(Trp), cytoplasmic + 19 tRNA(Met), cytoplasmic + 14 tRNA(Cys), cytoplasmic + 7 tRNA(His), cytoplasmic + 23 tRNA(Tyr), cytoplasmic + 45 tRNA(Ala), cytoplasmic + 26 tRNA(Asn), cytoplasmic + 7 tRNA(Gln), cytoplasmic + 51 tRNA(Gly), cytoplasmic + 14 tRNA(Lys), cytoplasmic + 34 tRNA(Phe), cytoplasmic + 16 tRNA(Pro), cytoplasmic + 47 tRNA(Ser), cytoplasmic + 30 tRNA(Thr), cytoplasmic + 14 tRNA(Asp), cytoplasmic + KLMA 70007 peptide + 18 s_1583 + 18 s_1591 in the cytoplasm. r_KLMA_70007_peptide_translation, no gene assigned.
- 1611 ATP + 3222 H2O + 1611 GTP + 42 Val-tRNA(Val) + 45 Ile-tRNA(Ile) + 73 Leu-tRNA(Leu) + 9 Trp-tRNA(Trp) + 14 Met-tRNA(Met) + 7 Cys-tRNA(Cys) + 33 His-tRNA(His) + 44 Tyr-tRNA(Tyr) + 37 Ala-tRNA(Ala) + 47 Asn-tRNA(Asn) + 33 Gln-tRNA(Gln) + 28 Gly-tRNA(Gly) + 56 Lys-tRNA(Lys) + 32 Phe-tRNA(Phe) + 46 Pro-tRNA(Pro) + 74 Ser-tRNA(Ser) + 35 Thr-tRNA(Thr) + 59 Asp-tRNA(Asp) + 41 s_0428 + 50 s_0748 -> 3222 H+ + 1611 ADP + 3222 phosphate + 1611 GDP + 42 tRNA(Val), cytoplasmic + 45 tRNA(Ile), cytoplasmic + 73 tRNA(Leu), cytoplasmic + 9 tRNA(Trp), cytoplasmic + 14 tRNA(Met), cytoplasmic + 7 tRNA(Cys), cytoplasmic + 33 tRNA(His), cytoplasmic + 44 tRNA(Tyr), cytoplasmic + 37 tRNA(Ala), cytoplasmic + 47 tRNA(Asn), cytoplasmic + 33 tRNA(Gln), cytoplasmic + 28 tRNA(Gly), cytoplasmic + 56 tRNA(Lys), cytoplasmic + 32 tRNA(Phe), cytoplasmic + 46 tRNA(Pro), cytoplasmic + 74 tRNA(Ser), cytoplasmic + 35 tRNA(Thr), cytoplasmic + 59 tRNA(Asp), cytoplasmic + KLMA 70014 peptide + 41 s_1583 + 50 s_1591 in the cytoplasm. r_KLMA_70014_peptide_translation, no gene assigned.
- 2189 ATP + 4378 H2O + 2189 GTP + 63 Val-tRNA(Val) + 71 Ile-tRNA(Ile) + 83 Leu-tRNA(Leu) + 13 Trp-tRNA(Trp) + 27 Met-tRNA(Met) + 13 Cys-tRNA(Cys) + 17 His-tRNA(His) + 59 Tyr-tRNA(Tyr) + 83 Ala-tRNA(Ala) + 43 Asn-tRNA(Asn) + 35 Gln-tRNA(Gln) + 55 Gly-tRNA(Gly) + 104 Lys-tRNA(Lys) + 53 Phe-tRNA(Phe) + 50 Pro-tRNA(Pro) + 62 Ser-tRNA(Ser) + 55 Thr-tRNA(Thr) + 69 Asp-tRNA(Asp) + 41 s_0428 + 98 s_0748 -> 4378 H+ + 2189 ADP + 4378 phosphate + 2189 GDP + 63 tRNA(Val), cytoplasmic + 71 tRNA(Ile), cytoplasmic + 83 tRNA(Leu), cytoplasmic + 13 tRNA(Trp), cytoplasmic + 27 tRNA(Met), cytoplasmic + 13 tRNA(Cys), cytoplasmic + 17 tRNA(His), cytoplasmic + 59 tRNA(Tyr), cytoplasmic + 83 tRNA(Ala), cytoplasmic + 43 tRNA(Asn), cytoplasmic + 35 tRNA(Gln), cytoplasmic + 55 tRNA(Gly), cytoplasmic + 104 tRNA(Lys), cytoplasmic + 53 tRNA(Phe), cytoplasmic + 50 tRNA(Pro), cytoplasmic + 62 tRNA(Ser), cytoplasmic + 55 tRNA(Thr), cytoplasmic + 69 tRNA(Asp), cytoplasmic + KLMA 70017 peptide + 41 s_1583 + 98 s_1591 in the cytoplasm. r_KLMA_70017_peptide_translation, no gene assigned.
- 511 ATP + 1022 H2O + 511 GTP + 15 Val-tRNA(Val) + 15 Ile-tRNA(Ile) + 25 Leu-tRNA(Leu) + 2 Trp-tRNA(Trp) + 3 Met-tRNA(Met) + Cys-tRNA(Cys) + 4 His-tRNA(His) + 9 Tyr-tRNA(Tyr) + 13 Ala-tRNA(Ala) + 9 Asn-tRNA(Asn) + 10 Gln-tRNA(Gln) + 19 Gly-tRNA(Gly) + 21 Lys-tRNA(Lys) + 19 Phe-tRNA(Phe) + 9 Pro-tRNA(Pro) + 14 Ser-tRNA(Ser) + 15 Thr-tRNA(Thr) + 19 Asp-tRNA(Asp) + 12 s_0428 + 21 s_0748 -> 1022 H+ + 511 ADP + 1022 phosphate + 511 GDP + 15 tRNA(Val), cytoplasmic + 15 tRNA(Ile), cytoplasmic + 25 tRNA(Leu), cytoplasmic + 2 tRNA(Trp), cytoplasmic + 3 tRNA(Met), cytoplasmic + tRNA(Cys), cytoplasmic + 4 tRNA(His), cytoplasmic + 9 tRNA(Tyr), cytoplasmic + 13 tRNA(Ala), cytoplasmic + 9 tRNA(Asn), cytoplasmic + 10 tRNA(Gln), cytoplasmic + 19 tRNA(Gly), cytoplasmic + 21 tRNA(Lys), cytoplasmic + 19 tRNA(Phe), cytoplasmic + 9 tRNA(Pro), cytoplasmic + 14 tRNA(Ser), cytoplasmic + 15 tRNA(Thr), cytoplasmic + 19 tRNA(Asp), cytoplasmic + KLMA 70034 peptide + 12 s_1583 + 21 s_1591 in the cytoplasm. r_KLMA_70034_peptide_translation, no gene assigned.
- 711 ATP + 1422 H2O + 711 GTP + 47 Val-tRNA(Val) + 24 Ile-tRNA(Ile) + 20 Leu-tRNA(Leu) + 5 Met-tRNA(Met) + 5 Cys-tRNA(Cys) + 12 His-tRNA(His) + 13 Tyr-tRNA(Tyr) + 24 Ala-tRNA(Ala) + 12 Asn-tRNA(Asn) + 5 Gln-tRNA(Gln) + 35 Gly-tRNA(Gly) + 30 Lys-tRNA(Lys) + 16 Phe-tRNA(Phe) + 17 Pro-tRNA(Pro) + 16 Ser-tRNA(Ser) + 17 Thr-tRNA(Thr) + 22 Asp-tRNA(Asp) + 10 s_0428 + 25 s_0748 -> 1422 H+ + 711 ADP + 1422 phosphate + 711 GDP + 47 tRNA(Val), cytoplasmic + 24 tRNA(Ile), cytoplasmic + 20 tRNA(Leu), cytoplasmic + 5 tRNA(Met), cytoplasmic + 5 tRNA(Cys), cytoplasmic + 12 tRNA(His), cytoplasmic + 13 tRNA(Tyr), cytoplasmic + 24 tRNA(Ala), cytoplasmic + 12 tRNA(Asn), cytoplasmic + 5 tRNA(Gln), cytoplasmic + 35 tRNA(Gly), cytoplasmic + 30 tRNA(Lys), cytoplasmic + 16 tRNA(Phe), cytoplasmic + 17 tRNA(Pro), cytoplasmic + 16 tRNA(Ser), cytoplasmic + 17 tRNA(Thr), cytoplasmic + 22 tRNA(Asp), cytoplasmic + KLMA 70044 peptide + 10 s_1583 + 25 s_1591 in the cytoplasm. r_KLMA_70044_peptide_translation, no gene assigned.
- 1231 ATP + 2462 H2O + 1231 GTP + 48 Val-tRNA(Val) + 36 Ile-tRNA(Ile) + 57 Leu-tRNA(Leu) + 9 Trp-tRNA(Trp) + 20 Met-tRNA(Met) + 3 Cys-tRNA(Cys) + 26 His-tRNA(His) + 28 Tyr-tRNA(Tyr) + 24 Ala-tRNA(Ala) + 35 Asn-tRNA(Asn) + 21 Gln-tRNA(Gln) + 46 Gly-tRNA(Gly) + 30 Lys-tRNA(Lys) + 34 Phe-tRNA(Phe) + 35 Pro-tRNA(Pro) + 29 Ser-tRNA(Ser) + 42 Thr-tRNA(Thr) + 40 Asp-tRNA(Asp) + 13 s_0428 + 39 s_0748 -> 2462 H+ + 1231 ADP + 2462 phosphate + 1231 GDP + 48 tRNA(Val), cytoplasmic + 36 tRNA(Ile), cytoplasmic + 57 tRNA(Leu), cytoplasmic + 9 tRNA(Trp), cytoplasmic + 20 tRNA(Met), cytoplasmic + 3 tRNA(Cys), cytoplasmic + 26 tRNA(His), cytoplasmic + 28 tRNA(Tyr), cytoplasmic + 24 tRNA(Ala), cytoplasmic + 35 tRNA(Asn), cytoplasmic + 21 tRNA(Gln), cytoplasmic + 46 tRNA(Gly), cytoplasmic + 30 tRNA(Lys), cytoplasmic + 34 tRNA(Phe), cytoplasmic + 35 tRNA(Pro), cytoplasmic + 29 tRNA(Ser), cytoplasmic + 42 tRNA(Thr), cytoplasmic + 40 tRNA(Asp), cytoplasmic + KLMA 70045 peptide + 13 s_1583 + 39 s_1591 in the cytoplasm. r_KLMA_70045_peptide_translation, no gene assigned.
- 1001 ATP + 2002 H2O + 1001 GTP + 36 Val-tRNA(Val) + 52 Ile-tRNA(Ile) + 64 Leu-tRNA(Leu) + 10 Trp-tRNA(Trp) + 22 Met-tRNA(Met) + 9 Cys-tRNA(Cys) + 8 His-tRNA(His) + 13 Tyr-tRNA(Tyr) + 24 Ala-tRNA(Ala) + 16 Asn-tRNA(Asn) + 11 Gln-tRNA(Gln) + 36 Gly-tRNA(Gly) + 23 Lys-tRNA(Lys) + 34 Phe-tRNA(Phe) + 14 Pro-tRNA(Pro) + 47 Ser-tRNA(Ser) + 26 Thr-tRNA(Thr) + 13 Asp-tRNA(Asp) + 14 s_0428 + 28 s_0748 -> 2002 H+ + 1001 ADP + 2002 phosphate + 1001 GDP + 36 tRNA(Val), cytoplasmic + 52 tRNA(Ile), cytoplasmic + 64 tRNA(Leu), cytoplasmic + 10 tRNA(Trp), cytoplasmic + 22 tRNA(Met), cytoplasmic + 9 tRNA(Cys), cytoplasmic + 8 tRNA(His), cytoplasmic + 13 tRNA(Tyr), cytoplasmic + 24 tRNA(Ala), cytoplasmic + 16 tRNA(Asn), cytoplasmic + 11 tRNA(Gln), cytoplasmic + 36 tRNA(Gly), cytoplasmic + 23 tRNA(Lys), cytoplasmic + 34 tRNA(Phe), cytoplasmic + 14 tRNA(Pro), cytoplasmic + 47 tRNA(Ser), cytoplasmic + 26 tRNA(Thr), cytoplasmic + 13 tRNA(Asp), cytoplasmic + KLMA 70050 peptide + 14 s_1583 + 28 s_1591 in the cytoplasm. r_KLMA_70050_peptide_translation, no gene assigned.
- 1767 ATP + 3534 H2O + 1767 GTP + 61 Val-tRNA(Val) + 56 Ile-tRNA(Ile) + 78 Leu-tRNA(Leu) + 17 Trp-tRNA(Trp) + 24 Met-tRNA(Met) + 12 Cys-tRNA(Cys) + 19 His-tRNA(His) + 32 Tyr-tRNA(Tyr) + 43 Ala-tRNA(Ala) + 51 Asn-tRNA(Asn) + 27 Gln-tRNA(Gln) + 47 Gly-tRNA(Gly) + 74 Lys-tRNA(Lys) + 34 Phe-tRNA(Phe) + 53 Pro-tRNA(Pro) + 70 Ser-tRNA(Ser) + 48 Thr-tRNA(Thr) + 48 Asp-tRNA(Asp) + 33 s_0428 + 56 s_0748 -> 3534 H+ + 1767 ADP + 3534 phosphate + 1767 GDP + 61 tRNA(Val), cytoplasmic + 56 tRNA(Ile), cytoplasmic + 78 tRNA(Leu), cytoplasmic + 17 tRNA(Trp), cytoplasmic + 24 tRNA(Met), cytoplasmic + 12 tRNA(Cys), cytoplasmic + 19 tRNA(His), cytoplasmic + 32 tRNA(Tyr), cytoplasmic + 43 tRNA(Ala), cytoplasmic + 51 tRNA(Asn), cytoplasmic + 27 tRNA(Gln), cytoplasmic + 47 tRNA(Gly), cytoplasmic + 74 tRNA(Lys), cytoplasmic + 34 tRNA(Phe), cytoplasmic + 53 tRNA(Pro), cytoplasmic + 70 tRNA(Ser), cytoplasmic + 48 tRNA(Thr), cytoplasmic + 48 tRNA(Asp), cytoplasmic + KLMA 70077 peptide + 33 s_1583 + 56 s_1591 in the cytoplasm. r_KLMA_70077_peptide_translation, no gene assigned.
- 725 ATP + 1450 H2O + 725 GTP + 43 Val-tRNA(Val) + 29 Ile-tRNA(Ile) + 35 Leu-tRNA(Leu) + 3 Trp-tRNA(Trp) + 6 Met-tRNA(Met) + Cys-tRNA(Cys) + 6 His-tRNA(His) + 11 Tyr-tRNA(Tyr) + 20 Ala-tRNA(Ala) + 18 Asn-tRNA(Asn) + 2 Gln-tRNA(Gln) + 30 Gly-tRNA(Gly) + 29 Lys-tRNA(Lys) + 11 Phe-tRNA(Phe) + 22 Pro-tRNA(Pro) + 21 Ser-tRNA(Ser) + 19 Thr-tRNA(Thr) + 20 Asp-tRNA(Asp) + 10 s_0428 + 26 s_0748 -> 1450 H+ + 725 ADP + 1450 phosphate + 725 GDP + 43 tRNA(Val), cytoplasmic + 29 tRNA(Ile), cytoplasmic + 35 tRNA(Leu), cytoplasmic + 3 tRNA(Trp), cytoplasmic + 6 tRNA(Met), cytoplasmic + tRNA(Cys), cytoplasmic + 6 tRNA(His), cytoplasmic + 11 tRNA(Tyr), cytoplasmic + 20 tRNA(Ala), cytoplasmic + 18 tRNA(Asn), cytoplasmic + 2 tRNA(Gln), cytoplasmic + 30 tRNA(Gly), cytoplasmic + 29 tRNA(Lys), cytoplasmic + 11 tRNA(Phe), cytoplasmic + 22 tRNA(Pro), cytoplasmic + 21 tRNA(Ser), cytoplasmic + 19 tRNA(Thr), cytoplasmic + 20 tRNA(Asp), cytoplasmic + KLMA 70082 peptide + 10 s_1583 + 26 s_1591 in the cytoplasm. r_KLMA_70082_peptide_translation, no gene assigned.
- 1271 ATP + 2542 H2O + 1271 GTP + 56 Val-tRNA(Val) + 40 Ile-tRNA(Ile) + 60 Leu-tRNA(Leu) + 18 Trp-tRNA(Trp) + 16 Met-tRNA(Met) + 7 Cys-tRNA(Cys) + 14 His-tRNA(His) + 27 Tyr-tRNA(Tyr) + 45 Ala-tRNA(Ala) + 29 Asn-tRNA(Asn) + 16 Gln-tRNA(Gln) + 36 Gly-tRNA(Gly) + 28 Lys-tRNA(Lys) + 44 Phe-tRNA(Phe) + 23 Pro-tRNA(Pro) + 56 Ser-tRNA(Ser) + 44 Thr-tRNA(Thr) + 23 Asp-tRNA(Asp) + 24 s_0428 + 29 s_0748 -> 2542 H+ + 1271 ADP + 2542 phosphate + 1271 GDP + 56 tRNA(Val), cytoplasmic + 40 tRNA(Ile), cytoplasmic + 60 tRNA(Leu), cytoplasmic + 18 tRNA(Trp), cytoplasmic + 16 tRNA(Met), cytoplasmic + 7 tRNA(Cys), cytoplasmic + 14 tRNA(His), cytoplasmic + 27 tRNA(Tyr), cytoplasmic + 45 tRNA(Ala), cytoplasmic + 29 tRNA(Asn), cytoplasmic + 16 tRNA(Gln), cytoplasmic + 36 tRNA(Gly), cytoplasmic + 28 tRNA(Lys), cytoplasmic + 44 tRNA(Phe), cytoplasmic + 23 tRNA(Pro), cytoplasmic + 56 tRNA(Ser), cytoplasmic + 44 tRNA(Thr), cytoplasmic + 23 tRNA(Asp), cytoplasmic + KLMA 70083 peptide + 24 s_1583 + 29 s_1591 in the cytoplasm. r_KLMA_70083_peptide_translation, no gene assigned.
- 1159 ATP + 2318 H2O + 1159 GTP + 49 Val-tRNA(Val) + 36 Ile-tRNA(Ile) + 58 Leu-tRNA(Leu) + 5 Trp-tRNA(Trp) + 14 Met-tRNA(Met) + 9 Cys-tRNA(Cys) + 20 His-tRNA(His) + 15 Tyr-tRNA(Tyr) + 36 Ala-tRNA(Ala) + 28 Asn-tRNA(Asn) + 16 Gln-tRNA(Gln) + 45 Gly-tRNA(Gly) + 34 Lys-tRNA(Lys) + 18 Phe-tRNA(Phe) + 24 Pro-tRNA(Pro) + 31 Ser-tRNA(Ser) + 36 Thr-tRNA(Thr) + 27 Asp-tRNA(Asp) + 26 s_0428 + 52 s_0748 -> 2318 H+ + 1159 ADP + 2318 phosphate + 1159 GDP + 49 tRNA(Val), cytoplasmic + 36 tRNA(Ile), cytoplasmic + 58 tRNA(Leu), cytoplasmic + 5 tRNA(Trp), cytoplasmic + 14 tRNA(Met), cytoplasmic + 9 tRNA(Cys), cytoplasmic + 20 tRNA(His), cytoplasmic + 15 tRNA(Tyr), cytoplasmic + 36 tRNA(Ala), cytoplasmic + 28 tRNA(Asn), cytoplasmic + 16 tRNA(Gln), cytoplasmic + 45 tRNA(Gly), cytoplasmic + 34 tRNA(Lys), cytoplasmic + 18 tRNA(Phe), cytoplasmic + 24 tRNA(Pro), cytoplasmic + 31 tRNA(Ser), cytoplasmic + 36 tRNA(Thr), cytoplasmic + 27 tRNA(Asp), cytoplasmic + KLMA 70086 peptide + 26 s_1583 + 52 s_1591 in the cytoplasm. r_KLMA_70086_peptide_translation, no gene assigned.
- 1277 ATP + 2554 H2O + 1277 GTP + 35 Val-tRNA(Val) + 35 Ile-tRNA(Ile) + 57 Leu-tRNA(Leu) + 15 Trp-tRNA(Trp) + 15 Met-tRNA(Met) + 10 Cys-tRNA(Cys) + 18 His-tRNA(His) + 30 Tyr-tRNA(Tyr) + 25 Ala-tRNA(Ala) + 48 Asn-tRNA(Asn) + 20 Gln-tRNA(Gln) + 25 Gly-tRNA(Gly) + 42 Lys-tRNA(Lys) + 32 Phe-tRNA(Phe) + 21 Pro-tRNA(Pro) + 59 Ser-tRNA(Ser) + 42 Thr-tRNA(Thr) + 42 Asp-tRNA(Asp) + 34 s_0428 + 33 s_0748 -> 2554 H+ + 1277 ADP + 2554 phosphate + 1277 GDP + 35 tRNA(Val), cytoplasmic + 35 tRNA(Ile), cytoplasmic + 57 tRNA(Leu), cytoplasmic + 15 tRNA(Trp), cytoplasmic + 15 tRNA(Met), cytoplasmic + 10 tRNA(Cys), cytoplasmic + 18 tRNA(His), cytoplasmic + 30 tRNA(Tyr), cytoplasmic + 25 tRNA(Ala), cytoplasmic + 48 tRNA(Asn), cytoplasmic + 20 tRNA(Gln), cytoplasmic + 25 tRNA(Gly), cytoplasmic + 42 tRNA(Lys), cytoplasmic + 32 tRNA(Phe), cytoplasmic + 21 tRNA(Pro), cytoplasmic + 59 tRNA(Ser), cytoplasmic + 42 tRNA(Thr), cytoplasmic + 42 tRNA(Asp), cytoplasmic + KLMA 70102 peptide + 34 s_1583 + 33 s_1591 in the cytoplasm. r_KLMA_70102_peptide_translation, no gene assigned.